Pentose phosphate pathway in Limosilactobacillus panis DSM 6035
Subsystem of Lactobacillus panis DSM 6035 (Tjmoutinho/Lactobacillus), a genome-scale metabolic model of Limosilactobacillus panis DSM 6035. It holds 16 reactions and 21 genes.
The model file names no subsystems; reactions are grouped by the subsystem or pathway that their identifiers have in BiGG, VMH, KEGG or MetaCyc, so a group may be only a fragment of its pathway.

1. ATP:D-ribose 5-phosphotransferase, EC 2.7.1.15
   ATP + D-Ribose ⇌ ADP + H+ + ribose-5-phosphate  (cytosol)
   Genes: 1423782_._4_._peg_._1335

2. ATP:D-ribose-5-phosphate diphosphotransferase, EC 2.7.6.1
   ATP + ribose-5-phosphate ⇌ AMP + H+ + PRPP  (cytosol)
   Genes: 1423782_._4_._peg_._1522 or 1423782_._4_._peg_._243

3. D-Ribose 1,5-phosphomutase, EC 5.4.2.2, 5.4.2.7
   Ribose 1-phosphate ⇌ ribose-5-phosphate  (cytosol)
   Genes: (1423782_._4_._peg_._157 or 1423782_._4_._peg_._731) or 1423782_._4_._peg_._1868

4. ATP:2-dehydro-3-deoxy-D-gluconate 6-phosphotransferase, EC 2.7.1.178, 2.7.1.45
   ATP + 2-keto-3-deoxygluconate ⇌ ADP + H+ + 2-Keto-3-deoxy-6-phosphogluconate  (cytosol)
   Genes: 1423782_._4_._peg_._1132

5. 2-dehydro-3-deoxy-D-gluconate-6-phosphate D-glyceraldehyde-3-phosphate-lyase, EC 4.1.2.-, 4.1.2.14
   2-Keto-3-deoxy-6-phosphogluconate ⇌ Pyruvate + Glyceraldehyde3-phosphate  (cytosol)
   Genes: 1423782_._4_._peg_._560 and 1423782_._4_._peg_._560

6. 2-deoxy-D-ribose-5-phosphate acetaldehyde-lyase (D-glyceraldehyde-3-phosphate-forming), EC 4.1.2.4
   deoxyribose-5-phosphate ⇌ Acetaldehyde + Glyceraldehyde3-phosphate  (cytosol)
   Genes: 1423782_._4_._peg_._730

7. ATP:(R)-glycerate 2-phosphotransferase, EC 2.7.1.-, 2.7.1.165, 2.7.1.31
   ATP + Glycerate ⇌ ADP + H+ + 2-Phospho-D-glycerate  (cytosol)
   Genes: 1423782_._4_._peg_._1455

8. 2-Deoxy-D-ribose 1-phosphate 1,5-phosphomutase, EC 5.4.2.7
   deoxyribose-1-phosphate ⇌ deoxyribose-5-phosphate  (cytosol)
   Genes: 1423782_._4_._peg_._157 or 1423782_._4_._peg_._731

9. Deoxyribokinase, EC 2.7.1.15
   ADP + H+ + deoxyribose-5-phosphate ⇌ ATP + Thyminose  (cytosol)
   Genes: 1423782_._4_._peg_._1335

10. ATP:D-Gluconate 6-phosphotransferase, EC 2.7.1.12
   ATP + GLCN ⇌ ADP + H+ + 6-Phospho-D-gluconate  (cytosol)
   Genes: (1423782_._4_._peg_._1148 or 1423782_._4_._peg_._1314) or (1423782_._4_._peg_._1148 or 1423782_._4_._peg_._1314)

11. 6-Phospho-D-gluconate:NADP+ 2-oxidoreductase (decarboxylating), EC 1.1.1.351, 1.1.1.44
   NADP + 6-Phospho-D-gluconate → NADPH + CO2 + D-Ribulose5-phosphate  (cytosol)
   Genes: 1423782_._4_._peg_._195 or 1423782_._4_._peg_._283

12. D-Ribulose-5-phosphate 3-epimerase, EC 5.1.3.1
   D-Ribulose5-phosphate ⇌ D-Xylulose5-phosphate  (cytosol)
   Genes: 1423782_._4_._peg_._783 or (1423782_._4_._peg_._1608 or 1423782_._4_._peg_._1609 or 1423782_._4_._peg_._1989)

13. D-Xylulose 5-phosphate D-glyceraldehyde-3-phosphate-lyase (adding phosphate; acetyl-phosphate-forming), EC 4.1.2.22, 4.1.2.9
   Phosphate + D-Xylulose5-phosphate → H2O + Glyceraldehyde3-phosphate + Acetylphosphate  (cytosol)
   Genes: 1423782_._4_._peg_._937

14. D-ribose-5-phosphate aldose-ketose-isomerase, EC 5.3.1.6
   D-Ribulose5-phosphate → ribose-5-phosphate  (cytosol)

15. beta-D-Glucose-6-phosphate:NADP+ 1-oxoreductase, EC 1.1.1.49
   NADP + beta-D-Glucose 6-phosphate ⇌ NADPH + H+ + 6-phospho-D-glucono-1-5-lactone  (cytosol)
   Genes: 1423782_._4_._peg_._196

16. 6-Phospho-D-glucono-1,5-lactone lactonohydrolase, EC 3.1.1.31
   H2O + 6-phospho-D-glucono-1-5-lactone → H+ + 6-Phospho-D-gluconate  (cytosol)
   Genes: 1423782_._4_._peg_._1492

Genes: 1423782_._4_._peg_._560, 1423782_._4_._peg_._1335, 1423782_._4_._peg_._1132, 1423782_._4_._peg_._783, 1423782_._4_._peg_._1608, 1423782_._4_._peg_._1609, 1423782_._4_._peg_._1989, 1423782_._4_._peg_._1455, 1423782_._4_._peg_._1492, 1423782_._4_._peg_._157, 1423782_._4_._peg_._731, 1423782_._4_._peg_._730, 1423782_._4_._peg_._1522, 1423782_._4_._peg_._243, 1423782_._4_._peg_._195, 1423782_._4_._peg_._283, 1423782_._4_._peg_._937, 1423782_._4_._peg_._1148, 1423782_._4_._peg_._1314, 1423782_._4_._peg_._196, 1423782_._4_._peg_._1868